One subsystem of AGORA2 Escherichia coli EC1870, a genome-scale metabolic model of Escherichia coli EC1870, version 2.01: 24 reactions and 35 genes.

1. aconitase (half-reaction A, Citrate hydro-lyase), EC 4.2.1.3
   Citrate <=> cis-Aconitate + H2O  (cytosol)
   Genes: BE41_RS28595 or (BE41_RS09120 and BE41_RS09120)

2. aconitase (half-reaction B, Isocitrate hydro-lyase), EC 4.2.1.3
   cis-Aconitate + H2O <=> Isocitrate  (cytosol)
   Genes: BE41_RS28595 or (BE41_RS09120 and BE41_RS09120)

3. isocitrate dehydrogenase NAD irreversible
   Isocitrate + NAD+ => 2-Oxoglutarate + CO2 + NADH  (cytosol)

4. 2-oxoglutarate dehydrogenase, EC 1.2.4.2
   2-Oxoglutarate + H+ + Thiamine diphosphate => 3-Carboxy-1-hydroxypropyl-ThPP + CO2  (cytosol)
   Genes: 1005554.3.5376_13.peg or 1005554.3.689_11.peg or 1005554.3.690_12.peg

5. 3-Carboxy-1-hydroxypropyl-ThPP:lipoamide, EC 1.2.4.2
   3-Carboxy-1-hydroxypropyl-ThPP + lipoamide <=> S-Succinyldihydrolipoamide + Thiamine diphosphate  (cytosol)
   Genes: 1005554.3.5376_13.peg or 1005554.3.689_11.peg or 1005554.3.690_12.peg

6. Isocitrate Dehydrogenase (NADP), EC 1.1.1.42
   Isocitrate + NADP+ => 2-Oxoglutarate + CO2 + NADPH  (cytosol)
   Genes: 1005554.3.1411_7.peg

7. Isocitrate lyase, EC 4.1.3.1
   Isocitrate => glyoxylate + Succinate  (cytosol)
   Genes: 1005554.3.4845_41.peg

8. succinate dehydrogenase
   FAD + Succinate => FADH2 + Fumarate  (cytosol)

9. fumarate reductase, EC 1.3.99.1
   Fumarate + Menaquinol 8 => Menaquinone 8 + Succinate  (cytosol)
   Genes: 1005554.3.5019_24.peg

10. succinate dehydrogenase (irreversible) (menaquinone8)
   Menaquinone 8 + Succinate => Fumarate + Menaquinol 8  (cytosol)
   Genes: 1005554.3.684_29.peg or 1005554.3.685_33.peg

11. fumarate reductase, EC 1.3.99.1
   2-Demethylmenaquinol 8 + Fumarate => 2-Demethylmenaquinone 8 + Succinate  (cytosol)
   Genes: 1005554.3.5019_24.peg

12. succinate dehydrogenase (irreversible), EC 1.3.5.2
   Ubiquinone-8 + Succinate => Fumarate + Ubiquinol-8  (cytosol)
   Genes: 1005554.3.684_29.peg or 1005554.3.685_33.peg

13. fumarate reductase, EC 1.3.99.1
   Fumarate + Ubiquinol-8 => Ubiquinone-8 + Succinate  (cytosol)

14. succinyl-CoA synthetase (ADP-forming), EC 6.2.1.5
   ATP + CoA + Succinate <=> ADP + phosphate + Succinyl-CoA  (cytosol)
   Genes: 1005554.3.691_21.peg or 1005554.3.692_20.peg

15. succinyl-CoA:enzyme N6-(dihydrolipoyl)lysine S-succinyltransferase, irreversible
   dihydrolipoamide + Succinyl-CoA => S-Succinyldihydrolipoamide + CoA  (cytosol)
   Genes: 1005554.3.5376_13.peg or 1005554.3.689_11.peg or 1005554.3.690_12.peg

16. Fumarase, EC 4.2.1.2
   Fumarate + H2O <=> L-malate  (cytosol)
   Genes: 1005554.3.1981_36.peg or 1005554.3.1982_34.peg or 1005554.3.4988_35.peg or 1005554.3.5006_36.peg or 1005554.3.696_37.peg

17. (S)-Malate:FAD oxidoreductase, irreversible
   FAD + L-malate => FADH2 + Oxaloacetate  (cytosol)
   Genes: BE41_RS15570 or WP_000758066.1

18. Malate Dehydrogenase, EC 1.1.1.299, 1.1.1.37
   L-malate + NAD+ <=> H+ + NADH + Oxaloacetate  (cytosol)
   Genes: 1005554.3.3941_38.peg

19. ITP oxaloacetate carboxy lyase adding ITP phosphoenolpyruvate forming, irreversible
   ITP(3-) + Oxaloacetate => CO2 + IDP(3-) + Phosphoenolpyruvate  (cytosol)
   Genes: BE41_RS23460

20. Oxaloacetate synthase, reversible, EC 2.3.3.1, 2.3.3.3, 4.1.3.7
   Citrate + CoA + H+ <=> Acetyl-CoA + H2O + Oxaloacetate  (cytosol)
   Genes: 1005554.3.681.peg

21. phosphoenolpyruvate carboxykinase, EC 4.1.1.49
   ATP + Oxaloacetate => ADP + CO2 + Phosphoenolpyruvate  (cytosol)
   Genes: BE41_RS22015

22. malic enzyme (NAD), EC 1.1.1.38
   L-malate + NAD+ => CO2 + NADH + Pyruvate  (cytosol)
   Genes: BE41_RS09995 or WP_000433455.1

23. Citrate Lyase, EC 4.1.3.6
   Citrate => Acetate + Oxaloacetate  (cytosol)
   Genes: BE41_RS03045 or BE41_RS03040 or BE41_RS03050

24. succinate dehyrdogenase, EC 1.3.99.1
   FADH2 + Ubiquinone-8 <=> FAD + Ubiquinol-8  (cytosol)
   Genes: ((BE41_RS26720 or BE41_RS03560) and (WP_000775540.1 or BE41_RS03555 or BE41_RS26725)) or BE41_RS03545 or BE41_RS03550

Genes: 1005554.3.5376_13.peg, 1005554.3.689_11.peg, 1005554.3.690_12.peg, BE41_RS28595, BE41_RS09120, BE41_RS03045, BE41_RS03040, BE41_RS03050, 1005554.3.5019_24.peg, 1005554.3.1981_36.peg, 1005554.3.1982_34.peg, 1005554.3.4988_35.peg, 1005554.3.5006_36.peg, 1005554.3.696_37.peg, 1005554.3.1411_7.peg, 1005554.3.4845_41.peg, BE41_RS15570, WP_000758066.1, 1005554.3.3941_38.peg, BE41_RS09995, WP_000433455.1, BE41_RS23460, 1005554.3.681.peg, BE41_RS22015, BE41_RS26720, BE41_RS03560, WP_000775540.1, BE41_RS03555, BE41_RS26725, BE41_RS03545, BE41_RS03550, 1005554.3.684_29.peg, 1005554.3.685_33.peg, 1005554.3.691_21.peg, 1005554.3.692_20.peg

Subsystem: Citric acid cycle